Transport reactions in Homo sapiens (part 9 of 21)
Subsystem of blankName (saracardoso/Metabolic_Models), a genome-scale metabolic model of Homo sapiens. It holds 4034 reactions and 586 genes.

- 4-aminobutyrate [extracellular] + H+ [extracellular] -> 4-aminobutyrate [cytosol] + H+ [cytosol]. MAR08354, encoded by SLC36A1. Closed in the default model.
- 4-aminobutyrate [extracellular] + chloride [extracellular] + 2 Na+ [extracellular] -> 4-aminobutyrate [cytosol] + chloride [cytosol] + 2 Na+ [cytosol]. MAR09613, encoded by SLC6A13 or SLC6A11 or SLC6A1. Closed in the default model.
- 4-aminobutyrate [extracellular] + chloride [extracellular] + Na+ [extracellular] -> 4-aminobutyrate [cytosol] + chloride [cytosol] + Na+ [cytosol]. GABA Transport by Bgt, encoded by SLC6A12. Closed in the default model.
- chloride [extracellular] + choline [extracellular] + Na+ [extracellular] -> chloride [cytosol] + choline [cytosol] + Na+ [cytosol]. MAR09620, encoded by SLC5A7. Closed in the default model.
- choline [cytosol] <-> choline [extracellular]. MAR04954, encoded by SLC44A1 or SLC22A2 or SLC44A2 or SLC44A5 or SLC44A3 or SLC22A1 or SLC22A5 or SLC44A4. PMID 16636297, 18632827, 8707261.
- choline [extracellular] + Na+ [extracellular] -> choline [cytosol] + Na+ [cytosol]. MAR07734, encoded by SLC5A7. Closed in the default model.
- choline [cytosol] -> choline [mitochondria]. MAR08657, no gene assigned. Closed in the default model.
- choline [cytosol] -> choline [nucleus]. MAR08361, no gene assigned. Closed in the default model.
- choline [cytosol] -> choline [Golgi apparatus]. MAR08524, no gene assigned. Closed in the default model.
- choline [cytosol] -> choline [endoplasmic reticulum]. MAR08526, no gene assigned. Closed in the default model.
- 2 chloride [extracellular] + H2O [cytosol] -> 2 chloride [cytosol] + H2O [extracellular]. Chloride Transport via Hydroxide Antiport (2:1) (EC 2.7.3.2), encoded by SLC26A6. PMID 12759755.
- chloride [extracellular] + Na+ [extracellular] + taurine [extracellular] -> chloride [cytosol] + Na+ [cytosol] + taurine [cytosol]. Neurotransmitter:Sodium Symporter (Nss) Tcdb:2.A.22.3.3 (EC 2.3.1.86), encoded by SLC6A6. PMID 12719981.
- taurine [cytosol] <-> taurine [peroxisome]. MAR04986, encoded by SLC6A6.
- Na+ [cytosol] + taurine [cytosol] <-> Na+ [peroxisome] + taurine [peroxisome]. MAR05452, encoded by SLC6A6.
- taurine [cytosol] -> taurine [extracellular]. Secretion of Taurine, no gene assigned. PMID 14992263.
- 2 Na+ [extracellular] + taurine [extracellular] -> 2 Na+ [cytosol] + taurine [cytosol]. MAR05451, encoded by SLC6A6.
- H+ [extracellular] + taurine [extracellular] -> H+ [cytosol] + taurine [cytosol]. Transport of Taurine by Pat1, encoded by SLC36A1. PMID 19074966, 18195088, 18400692, 15345686, 17123464, 11416204. Closed in the default model.
- chloride [extracellular] + 2 Na+ [extracellular] + guanidinoacetate [extracellular] -> chloride [cytosol] + guanidinoacetate [cytosol] + 2 Na+ [cytosol]. Transport of Guanidinoacetic Acid, no gene assigned. Closed in the default model.
- guanidinoacetate [extracellular] <-> guanidinoacetate [cytosol]. Transport of Guanidinoacetic Acid, no gene assigned.
- chloride [extracellular] + 2 Na+ [extracellular] + 3-ureidopropionate [extracellular] -> 3-ureidopropionate [cytosol] + chloride [cytosol] + 2 Na+ [cytosol]. Transport of 3-Ureidopropionate, no gene assigned. Closed in the default model.
- L-carnitine [cytosol] + linoleic-carnitine [peroxisome] -> L-carnitine [peroxisome] + linoleic-carnitine [cytosol]. Facilitated Diffusion, no gene assigned. PMID 14598172, 1735445, 18406340, 1988962, 2351134, 2355017, 6361812, 7892212, 8132483.
- linoleic-carnitine [cytosol] + Na+ [cytosol] <-> Na+ [extracellular] + linoleic-carnitine [extracellular]. Transport of Linoleyl Carnitine, Sodium Symport (EC 3.1.1.4), no gene assigned.
- linoleic-carnitine [extracellular] -> linoleic-carnitine [cytosol]. Transport of Linoleyl Carnitine, no gene assigned. Closed in the default model.
- linoleic-carnitine [cytosol] -> linoleic-carnitine [extracellular]. Transport of Linoleyl Carnitine, Diffusion, no gene assigned. Closed in the default model.
- L-carnitine [cytosol] + arachidonyl-carnitine [peroxisome] -> arachidonyl-carnitine [cytosol] + L-carnitine [peroxisome]. Facilitated Diffusion, no gene assigned. PMID 14598172, 1735445, 18406340, 1988962, 2351134, 2355017, 6361812, 7892212, 8132483.
- gamma-linolenate [endoplasmic reticulum] + L-carnitine [cytosol] -> gamma-linolenate [cytosol] + L-carnitine [endoplasmic reticulum]. Utilized Transport, no gene assigned. PMID 17466261. Closed in the default model.
- ATP [cytosol] + gamma-linolenate [cytosol] + H2O [cytosol] -> ADP [cytosol] + gamma-linolenate [extracellular] + H+ [cytosol] + Pi [cytosol]. MAR00403, encoded by ABCA1. PMID 16858612. Closed in the default model.
- gamma-linolenate [extracellular] -> gamma-linolenate [cytosol]. MAR00400, encoded by SLC27A6 or FABP3 or SLC27A1 or CD36 or SLC27A3 or FABP2 or FABP1 or FABP7 or FABP5 or SLC27A4 or FABP6 or FABP4 or FABP12 or FABP9. PMID 12883891, 12856180, 11023036, 1554704, 18021224, 4553030, 793184, 8725559, 8781017, 12739169.
- L-carnitine [endoplasmic reticulum] + oleate [cytosol] -> L-carnitine [cytosol] + oleate [endoplasmic reticulum]. Utilized Transport, no gene assigned. PMID 17466261. Closed in the default model.
- L-carnitine [cytosol] + linolenate [endoplasmic reticulum] -> L-carnitine [endoplasmic reticulum] + linolenate [cytosol]. Utilized Transport, no gene assigned. PMID 17466261. Closed in the default model.
- L-carnitine [endoplasmic reticulum] + stearidonic acid [cytosol] -> L-carnitine [cytosol] + stearidonic acid [endoplasmic reticulum]. Utilized Transport, no gene assigned. PMID 17466261. Closed in the default model.
- dihomo-gamma-linolenate [endoplasmic reticulum] + L-carnitine [cytosol] -> dihomo-gamma-linolenate [cytosol] + L-carnitine [endoplasmic reticulum]. Utilized Transport, no gene assigned. PMID 17466261. Closed in the default model.
- ATP [cytosol] + dihomo-gamma-linolenate [cytosol] + H2O [cytosol] -> ADP [cytosol] + dihomo-gamma-linolenate [extracellular] + H+ [cytosol] + Pi [cytosol]. MAR00407, encoded by ABCA1. PMID 16858612. Closed in the default model.
- dihomo-gamma-linolenate [extracellular] -> dihomo-gamma-linolenate [cytosol]. MAR00404, encoded by SLC27A6 or FABP3 or SLC27A1 or CD36 or SLC27A3 or FABP2 or FABP1 or FABP7 or FABP5 or SLC27A4 or FABP6 or FABP4 or FABP12 or FABP9. PMID 12856180, 12883891, 11023036, 1554704, 18021224, 4553030, 793184, 8725559, 8781017, 12739169.
- L-carnitine [endoplasmic reticulum] + linoleate [cytosol] -> L-carnitine [cytosol] + linoleate [endoplasmic reticulum]. Utilized Transport, no gene assigned. PMID 17466261. Closed in the default model.
- L-carnitine [extracellular] + palmitolate [cytosol] <-> L-carnitine [cytosol] + palmitolate [extracellular]. Transport of Hexadecenoate (N-C16:1) via Carnitine Antiport (EC 2.7.8.27), no gene assigned. PMID 22041191.
- palmitolate [extracellular] -> palmitolate [cytosol]. MAR00225, encoded by SLC27A6 or FABP3 or SLC27A1 or CD36 or SLC27A3 or FABP2 or FABP1 or FABP7 or FABP5 or SLC27A4 or FABP6 or FABP4 or FABP12 or FABP9. PMID 12856180, 12883891, 11023036, 1554704, 18021224, 4553030, 793184, 8725559, 8781017, 12739169. Closed in the default model.
- ATP [cytosol] + H2O [cytosol] + palmitolate [cytosol] -> ADP [cytosol] + H+ [cytosol] + palmitolate [extracellular] + Pi [cytosol]. MAR00231, encoded by ABCA1. PMID 16858612. Closed in the default model.
- L-carnitine [endoplasmic reticulum] + palmitolate [cytosol] -> L-carnitine [cytosol] + palmitolate [endoplasmic reticulum]. Utilized Transport, no gene assigned. PMID 17466261. Closed in the default model.
- ATP [cytosol] + H2O [cytosol] + linolenate [cytosol] -> ADP [cytosol] + H+ [cytosol] + linolenate [extracellular] + Pi [cytosol]. MAR00351, encoded by ABCA1. PMID 16858612. Closed in the default model.
- linolenate [extracellular] -> linolenate [cytosol]. MAR00348, encoded by SLC27A6 or FABP3 or SLC27A1 or CD36 or SLC27A3 or FABP2 or FABP1 or FABP7 or FABP5 or SLC27A4 or FABP6 or FABP4 or FABP12 or FABP9. PMID 12883891, 12856180, 11023036, 1554704, 18021224, 4553030, 793184, 8725559, 8781017, 12739169.
- 2 oleate [cytosol] <-> 2 oleate [endoplasmic reticulum]. Transport of Octadecenoyl Coeznyme A into the Enterocytes, encoded by FABP1. PMID 9555061, 18511927, 9054409, 9082452, 19019918.
- palmitate [endoplasmic reticulum] -> palmitate [cytosol]. Palmitate Er Export, no gene assigned. Closed in the default model.
- ATP [cytosol] + H2O [cytosol] + palmitate [cytosol] -> ADP [cytosol] + H+ [cytosol] + palmitate [extracellular] + Pi [cytosol]. MAR00224, encoded by ABCA1. PMID 16858612.
- palmitate [extracellular] -> palmitate [cytosol]. MAR00216, encoded by SLC27A6 or FABP3 or SLC27A1 or CD36 or SLC27A3 or FABP2 or FABP1 or FABP7 or FABP5 or SLC27A4 or FABP6 or FABP4 or FABP12 or FABP9. PMID 12883891, 12856180, 11023036, 1554704, 18021224, 4553030, 793184, 8725559, 8781017, 12739169. Closed in the default model.
- ATP [cytosol] + H2O [cytosol] + palmitate [cytosol] -> ADP [cytosol] + H+ [cytosol] + palmitate [peroxisome] + Pi [cytosol]. ATP-Binding Cassette (ABC) Tcdb:3.A.1.203.3, encoded by ABCD1. PMID 18619829. Closed in the default model.
- palmitate [peroxisome] -> palmitate [cytosol]. MAR09678, no gene assigned. Closed in the default model.
- Na+ [extracellular] + palmitate [extracellular] -> Na+ [cytosol] + palmitate [cytosol]. MAR08939 (EC 6.2.1.-), encoded by SLC27A6 or SLC27A1 or SLC27A3 or SLC27A4. Closed in the default model.
- ATP [cytosol] + CoA [cytosol] + palmitate [extracellular] -> AMP [cytosol] + palmitoyl-CoA [cytosol] + PPi [cytosol]. Transport of Hexadecanoate, encoded by SLC27A4. PMID 10518211, 20086080, 12856180, 26635907. Closed in the default model.
- ATP [cytosol] + H2O [cytosol] + palmitoyl-CoA [cytosol] -> ADP [cytosol] + H+ [cytosol] + palmitoyl-CoA [peroxisome] + Pi [cytosol]. MAR03011, encoded by IDH3G or PDZD4 or ABCD1 or SLC6A8 or PNCK or DUSP9 or SSR4 or SRPK3 or BCAP31 or PLXNB3 or L1CAM. PMID 18619829. Closed in the default model.
- palmitoyl-CoA [cytosol] -> palmitoyl-CoA [peroxisome]. Fatty Acid Intracellular Transport, no gene assigned. Closed in the default model.
- 2 palmitoyl-CoA [cytosol] <-> 2 palmitoyl-CoA [endoplasmic reticulum]. Transport of Palmitoyl Coenzyme A, encoded by FABP1. PMID 9555061, 18511927, 9054409, 9082452, 19019918.
- arachidonate [extracellular] + HCO3- [cytosol] + S-glutathionyl-2-4-dinitrobenzene [cytosol] -> arachidonate [cytosol] + HCO3- [extracellular] + S-glutathionyl-2-4-dinitrobenzene [extracellular]. MAR06124, encoded by SLCO1B1. PMID 14579113, 11076396. Closed in the default model.
- arachidonate [extracellular] + HCO3- [cytosol] + S-glutathionyl-ethacrynic acid [cytosol] -> arachidonate [cytosol] + HCO3- [extracellular] + S-glutathionyl-ethacrynic acid [extracellular]. MAR06125, encoded by SLCO1B1. PMID 14579113, 11076396. Closed in the default model.
- arachidonate [extracellular] + Na+ [extracellular] -> arachidonate [cytosol] + Na+ [cytosol]. MAR08943 (EC 6.2.1.-), encoded by SLC27A6 or SLC27A1 or SLC27A3 or SLC27A4. Closed in the default model.
- arachidonate [extracellular] + ATP [cytosol] + CoA [cytosol] -> AMP [cytosol] + arachidonyl-CoA [cytosol] + PPi [cytosol]. Arachidonate (N-C18:1) Transport by FATP, encoded by SLC27A1 or SLC27A4.
- arachidonyl-CoA [cytosol] + ATP [cytosol] + H2O [cytosol] -> ADP [cytosol] + arachidonyl-CoA [peroxisome] + H+ [cytosol] + Pi [cytosol]. MAR03014, encoded by IDH3G or PDZD4 or ABCD1 or SLC6A8 or PNCK or DUSP9 or SSR4 or SRPK3 or BCAP31 or PLXNB3 or L1CAM. PMID 18619829. Closed in the default model.
- arachidonyl-CoA [cytosol] -> arachidonyl-CoA [peroxisome]. Fatty Acid Intracellular Transport (EC 2.3.1.21), no gene assigned. Closed in the default model.
- bilirubin-bisglucuronoside [extracellular] + HCO3- [cytosol] + S-glutathionyl-ethacrynic acid [cytosol] -> bilirubin-bisglucuronoside [cytosol] + HCO3- [extracellular] + S-glutathionyl-ethacrynic acid [extracellular]. MAR06138, encoded by SLCO1B1. PMID 14579113, 11076396. Closed in the default model.
- bilirubin-bisglucuronoside [extracellular] + HCO3- [cytosol] -> bilirubin-bisglucuronoside [cytosol] + HCO3- [extracellular]. MAR08631, encoded by SLCO1B1. Closed in the default model.
- dopamine [extracellular] + 2 Na+ [extracellular] -> dopamine [cytosol] + 2 Na+ [cytosol]. MAR06733, encoded by SLC6A2 or SLC6A3. Closed in the default model.
- dopamine [extracellular] + Na+ [extracellular] -> dopamine [cytosol] + Na+ [cytosol]. MAR09614, encoded by SLC6A3. Closed in the default model.
- dopamine [extracellular] + H+ [extracellular] -> dopamine [cytosol] + H+ [cytosol]. Dopa Transport by Ent4, encoded by SLC29A4. Closed in the default model.
- cholate [extracellular] + 2 Na+ [extracellular] -> cholate [cytosol] + 2 Na+ [cytosol]. MAR08660, encoded by SLC10A1 or SLC10A2. Closed in the default model.
- cholate [mitochondria] -> cholate [cytosol]. MAR01666 (EC 6.2.1.7), encoded by SLC27A5 or SLC27A2. PMID 12543708.
- 5beta-cholestane-3alpha,7alpha-diol [cytosol] -> 5beta-cholestane-3alpha,7alpha-diol [mitochondria]. MAR01679, no gene assigned. PMID 12543708. Closed in the default model.
- 3alpha,7alpha-dihydroxy-5beta-cholestanate [cytosol] -> 3alpha,7alpha-dihydroxy-5beta-cholestanate [mitochondria]. MAR01694 (EC 2.3.1.176, 2.3.1.16), encoded by ACAA1 or HADHB or MYO5B or ACAA2. PMID 12543708. Closed in the default model.
- 3alpha,7alpha-dihydroxy-5beta-cholestanate [mitochondria] -> 3alpha,7alpha-dihydroxy-5beta-cholestanate [peroxisome]. Lipid, Flip-Flop Intracellular Transport (EC 4.1.1.34), no gene assigned. PMID 12840657. Closed in the default model.
- 3alpha,7alpha-dihydroxy-5beta-cholestanate [cytosol] -> 3alpha,7alpha-dihydroxy-5beta-cholestanate [endoplasmic reticulum]. MAR01695, no gene assigned. PMID 12543708. Closed in the default model.
- 3alpha,7alpha-dihydroxy-5beta-cholestanate [cytosol] + ATP [cytosol] + H2O [cytosol] -> 3alpha,7alpha-dihydroxy-5beta-cholestanate [peroxisome] + ADP [cytosol] + H+ [cytosol] + Pi [cytosol]. MAR01696, encoded by ABCD3. PMID 17173541. Closed in the default model.
- 25(R)DHCA-CoA [cytosol] <-> 25(R)DHCA-CoA [peroxisome]. MAR01701, no gene assigned. PMID 12543708.
- 25(R)DHCA-CoA [endoplasmic reticulum] + 2 ATP [endoplasmic reticulum] + 2 H2O [endoplasmic reticulum] -> 25(R)DHCA-CoA [peroxisome] + 2 ADP [endoplasmic reticulum] + 2 H+ [endoplasmic reticulum] + 2 Pi [endoplasmic reticulum]. MAR01702, no gene assigned. PMID 12543708, 17034878. Closed in the default model.
- chenodeoxycholoyl-CoA [cytosol] <-> chenodeoxycholoyl-CoA [peroxisome]. MAR01717, no gene assigned. PMID 10884298, 6469982.
- chenodeoxycholoyl-CoA [cytosol] -> chenodeoxycholoyl-CoA [endoplasmic reticulum]. MAR01725, no gene assigned. PMID 10884298, 6469982. Closed in the default model.
- 5beta-cholestan-3alpha,7alpha,12alpha,24(S)-tetrol [cytosol] -> 5beta-cholestan-3alpha,7alpha,12alpha,24(S)-tetrol [mitochondria]. MAR01744, no gene assigned. PMID 12543708. Closed in the default model.
- 5beta-cholestan-3alpha,7alpha,24(S)-triol [cytosol] -> 5beta-cholestan-3alpha,7alpha,24(S)-triol [mitochondria]. MAR01745, no gene assigned. PMID 12543708. Closed in the default model.
- tetraHCA [mitochondria] -> tetraHCA [cytosol]. MAR01752, no gene assigned. PMID 12543708. Closed in the default model.
- 3,7,24THCA [mitochondria] -> 3,7,24THCA [cytosol]. MAR01753, no gene assigned. PMID 12543708. Closed in the default model.
- 25(R)TetraHCA-CoA [cytosol] -> 25(R)TetraHCA-CoA [peroxisome]. MAR01758, no gene assigned. PMID 12543708. Closed in the default model.
- 3,7,24THCA-CoA [cytosol] -> 3,7,24THCA-CoA [peroxisome]. MAR01759, no gene assigned. PMID 12543708. Closed in the default model.
- 27-hydroxycholesterol [cytosol] -> 27-hydroxycholesterol [mitochondria]. MAR01764, no gene assigned. Closed in the default model.
- 5beta-cholestane-3alpha,7alpha,12alpha,26-tetrol [cytosol] -> 5beta-cholestane-3alpha,7alpha,12alpha,26-tetrol [mitochondria]. MAR01772, no gene assigned. PMID 12543708. Closed in the default model.
- 5beta-cholestane-3alpha,7alpha,26-triol [cytosol] -> 5beta-cholestane-3alpha,7alpha,26-triol [mitochondria]. MAR01774, no gene assigned. PMID 12543708. Closed in the default model.
- chenodiol [cytosol] -> chenodiol [endoplasmic reticulum]. MAR01854, no gene assigned. PMID 15975683. Closed in the default model.
- 2 ATP [peroxisome] + 2 H2O [peroxisome] + taurocholate [peroxisome] -> 2 ADP [peroxisome] + 2 H+ [peroxisome] + 2 Pi [peroxisome] + taurocholate [extracellular]. MAR01857, no gene assigned. PMID 12663868, 14716480, 15209530, 15297262, 1599411, 17416343, 9068608.
- Na+ [extracellular] + taurocholate [extracellular] -> Na+ [cytosol] + taurocholate [cytosol]. MAR01855, encoded by SLC10A1. PMID 6469982. Closed in the default model.
- taurocholate [extracellular] -> taurocholate [cytosol]. Bile Acid Intracellular Transport (EC 6.2.1.5), no gene assigned. Closed in the default model.
- ATP [cytosol] + H2O [cytosol] + taurocholate [extracellular] -> ADP [cytosol] + H+ [cytosol] + Pi [cytosol] + taurocholate [cytosol]. Bile Acid Transport by ABCa8, encoded by ABCA8. Closed in the default model.
- 2 ATP [peroxisome] + 2 H2O [peroxisome] + taurochenodeoxycholate [peroxisome] -> 2 ADP [peroxisome] + 2 H+ [peroxisome] + 2 Pi [peroxisome] + taurochenodeoxycholate [extracellular]. MAR01861, no gene assigned. PMID 15297262, 17416343. Closed in the default model.
- taurochenodeoxycholate [extracellular] -> taurochenodeoxycholate [cytosol]. Bile Acid Intracellular Transport (EC 4.2.1.17), no gene assigned. Closed in the default model.
- NADH [mitochondria] + NADP+ [mitochondria] + H+ [inner mitochondria] -> H+ [mitochondria] + NAD+ [mitochondria] + NADPH [mitochondria]. MAR04271 (EC 1.6.1.1, 1.6.1.2), encoded by NNT. PMID 10216162, 12223207. Closed in the default model.
- 1-acylglycerol-chylomicron pool [extracellular] -> 1-acylglycerol-chylomicron pool [cytosol]. MAR00004, no gene assigned. Closed in the default model.
- NEFA blood pool in -> 0.0048 (10Z)-heptadecenoic acid + 0.0016 (11Z,14Z)-eicosadienoic acid + 0.0016 (11Z,14Z,17Z)-eicosatrienoic acid + 0.0001 (13Z)-eicosenoic acid + 0.0001 (13Z)-octadecenoic acid + 0.0001 (13Z,16Z)-docosadienoic acid + 0.0001 (4Z,7Z,10Z,13Z,16Z)-DPA + 0.0001 (6Z,9Z)-octadecadienoic acid + 0.0001 (6Z,9Z,12Z,15Z,18Z)-TPA + 0.0001 (6Z,9Z,12Z,15Z,18Z,21Z)-THA + 0.0001 (7Z)-octadecenoic acid + 0.0001 (7Z)-tetradecenoic acid + 0.0001 (9E)-tetradecenoic acid + 0.0001 (9Z,12Z,15Z,18Z)-TTA + 0.0001 (9Z,12Z,15Z,18Z,21Z)-TPA + 0.0001 10,13,16,19-docosatetraenoic acid + 0.0001 10,13,16-docosatriynoic acid + 0.0001 12,15,18,21-tetracosatetraenoic acid + 0.0001 13,16,19-docosatrienoic acid + 0.0001 7-palmitoleic acid + 0.0001 8,11-eicosadienoic acid + 0.0001 9-eicosenoic acid + 0.0001 9-heptadecylenic acid + 0.0017 adrenic acid + 0.0137 arachidonate + 0.0007 behenic acid + 0.0005 cerotic acid + 0.0001 cis-cetoleic acid + 0.0002 cis-erucic acid + 0.0001 cis-gondoic acid + 0.0001 cis-vaccenic acid + 0.0046 DHA + 0.0025 dihomo-gamma-linolenate + 0.0019 DPA + 0.0011 eicosanoate + 0.0001 elaidate + 0.002 EPA + 0.0048 gamma-linolenate + 0.0001 henicosanoic acid + 0.0034 lauric acid + 0.0012 lignocerate + 0.071 linoleate + 0.0005 linolenate + 0.0056 margaric acid + 0.0005 mead acid + 0.0283 myristic acid + 0.0003 nervonic acid + 0.0001 nonadecylic acid + 0.3746 oleate + 0.0001 omega-3-arachidonic acid + 0.2949 palmitate + 0.0686 palmitolate + 0.003 pentadecylic acid + 0.0001 physeteric acid + 0.1031 stearate + 0.0001 stearidonic acid + 0.0002 tricosanoic acid + 0.0001 tridecylic acid + 0.0001 ximenic acid in the extracellular. MAR00015, no gene assigned. Closed in the default model.
- (10Z)-heptadecenoic acid [extracellular] -> (10Z)-heptadecenoic acid [cytosol]. MAR00240, encoded by SLC27A6 or FABP3 or SLC27A1 or CD36 or SLC27A3 or FABP2 or FABP1 or FABP7 or FABP5 or SLC27A4 or FABP6 or FABP4 or FABP12 or FABP9.
- (10Z)-heptadecenoic acid [cytosol] + ATP [cytosol] + H2O [cytosol] -> (10Z)-heptadecenoic acid [extracellular] + ADP [cytosol] + H+ [cytosol] + Pi [cytosol]. MAR00243, encoded by ABCA1. Closed in the default model.
- (11Z,14Z)-eicosadienoic acid [extracellular] -> (11Z,14Z)-eicosadienoic acid [cytosol]. MAR00428, encoded by SLC27A6 or FABP3 or SLC27A1 or CD36 or SLC27A3 or FABP2 or FABP1 or FABP7 or FABP5 or SLC27A4 or FABP6 or FABP4 or FABP12 or FABP9.
- (11Z,14Z)-eicosadienoic acid [cytosol] + ATP [cytosol] + H2O [cytosol] -> (11Z,14Z)-eicosadienoic acid [extracellular] + ADP [cytosol] + H+ [cytosol] + Pi [cytosol]. MAR00431, encoded by ABCA1. Closed in the default model.
- (11Z,14Z,17Z)-eicosatrienoic acid [extracellular] -> (11Z,14Z,17Z)-eicosatrienoic acid [cytosol]. MAR00380, encoded by SLC27A6 or FABP3 or SLC27A1 or CD36 or SLC27A3 or FABP2 or FABP1 or FABP7 or FABP5 or SLC27A4 or FABP6 or FABP4 or FABP12 or FABP9.
- (11Z,14Z,17Z)-eicosatrienoic acid [cytosol] + ATP [cytosol] + H2O [cytosol] -> (11Z,14Z,17Z)-eicosatrienoic acid [extracellular] + ADP [cytosol] + H+ [cytosol] + Pi [cytosol]. MAR00383, encoded by ABCA1. Closed in the default model.
- (13Z)-eicosenoic acid [extracellular] -> (13Z)-eicosenoic acid [cytosol]. MAR00288, encoded by SLC27A6 or FABP3 or SLC27A1 or CD36 or SLC27A3 or FABP2 or FABP1 or FABP7 or FABP5 or SLC27A4 or FABP6 or FABP4 or FABP12 or FABP9.
- (13Z)-eicosenoic acid [cytosol] + ATP [cytosol] + H2O [cytosol] -> (13Z)-eicosenoic acid [extracellular] + ADP [cytosol] + H+ [cytosol] + Pi [cytosol]. MAR00291, encoded by ABCA1. Closed in the default model.
- (13Z)-octadecenoic acid [extracellular] -> (13Z)-octadecenoic acid [cytosol]. MAR00254, encoded by SLC27A6 or FABP3 or SLC27A1 or CD36 or SLC27A3 or FABP2 or FABP1 or FABP7 or FABP5 or SLC27A4 or FABP6 or FABP4 or FABP12 or FABP9. Closed in the default model.
- (13Z)-octadecenoic acid [cytosol] + ATP [cytosol] + H2O [cytosol] -> (13Z)-octadecenoic acid [extracellular] + ADP [cytosol] + H+ [cytosol] + Pi [cytosol]. MAR00257, encoded by ABCA1. Closed in the default model.
- (13Z,16Z)-docosadienoic acid [extracellular] -> (13Z,16Z)-docosadienoic acid [cytosol]. MAR00432, encoded by SLC27A6 or FABP3 or SLC27A1 or CD36 or SLC27A3 or FABP2 or FABP1 or FABP7 or FABP5 or SLC27A4 or FABP6 or FABP4 or FABP12 or FABP9. Closed in the default model.
- (13Z,16Z)-docosadienoic acid [cytosol] + ATP [cytosol] + H2O [cytosol] -> (13Z,16Z)-docosadienoic acid [extracellular] + ADP [cytosol] + H+ [cytosol] + Pi [cytosol]. MAR00435, encoded by ABCA1.
- (4Z,7Z,10Z,13Z,16Z)-DPA [extracellular] -> (4Z,7Z,10Z,13Z,16Z)-DPA [cytosol]. MAR00424, encoded by SLC27A6 or FABP3 or SLC27A1 or CD36 or SLC27A3 or FABP2 or FABP1 or FABP7 or FABP5 or SLC27A4 or FABP6 or FABP4 or FABP12 or FABP9.
- (4Z,7Z,10Z,13Z,16Z)-DPA [cytosol] + ATP [cytosol] + H2O [cytosol] -> (4Z,7Z,10Z,13Z,16Z)-DPA [extracellular] + ADP [cytosol] + H+ [cytosol] + Pi [cytosol]. MAR00427, encoded by ABCA1. Closed in the default model.
- (6Z,9Z)-octadecadienoic acid [extracellular] -> (6Z,9Z)-octadecadienoic acid [cytosol]. MAR00274, encoded by SLC27A6 or FABP3 or SLC27A1 or CD36 or SLC27A3 or FABP2 or FABP1 or FABP7 or FABP5 or SLC27A4 or FABP6 or FABP4 or FABP12 or FABP9. Closed in the default model.
- (6Z,9Z)-octadecadienoic acid [cytosol] + ATP [cytosol] + H2O [cytosol] -> (6Z,9Z)-octadecadienoic acid [extracellular] + ADP [cytosol] + H+ [cytosol] + Pi [cytosol]. MAR00277, encoded by ABCA1. Closed in the default model.
- (6Z,9Z,12Z,15Z,18Z)-TPA [extracellular] -> (6Z,9Z,12Z,15Z,18Z)-TPA [cytosol]. MAR00420, encoded by SLC27A6 or FABP3 or SLC27A1 or CD36 or SLC27A3 or FABP2 or FABP1 or FABP7 or FABP5 or SLC27A4 or FABP6 or FABP4 or FABP12 or FABP9.
- (6Z,9Z,12Z,15Z,18Z)-TPA [cytosol] + ATP [cytosol] + H2O [cytosol] -> (6Z,9Z,12Z,15Z,18Z)-TPA [extracellular] + ADP [cytosol] + H+ [cytosol] + Pi [cytosol]. MAR00423, encoded by ABCA1. Closed in the default model.
- (6Z,9Z,12Z,15Z,18Z,21Z)-THA [extracellular] -> (6Z,9Z,12Z,15Z,18Z,21Z)-THA [cytosol]. MAR00372, encoded by SLC27A6 or FABP3 or SLC27A1 or CD36 or SLC27A3 or FABP2 or FABP1 or FABP7 or FABP5 or SLC27A4 or FABP6 or FABP4 or FABP12 or FABP9.
- (6Z,9Z,12Z,15Z,18Z,21Z)-THA [cytosol] + ATP [cytosol] + H2O [cytosol] -> (6Z,9Z,12Z,15Z,18Z,21Z)-THA [extracellular] + ADP [cytosol] + H+ [cytosol] + Pi [cytosol]. MAR00375, encoded by ABCA1. Closed in the default model.
- (7Z)-octadecenoic acid [extracellular] -> (7Z)-octadecenoic acid [cytosol]. MAR00270, encoded by SLC27A6 or FABP3 or SLC27A1 or CD36 or SLC27A3 or FABP2 or FABP1 or FABP7 or FABP5 or SLC27A4 or FABP6 or FABP4 or FABP12 or FABP9. Closed in the default model.
- (7Z)-octadecenoic acid [cytosol] + ATP [cytosol] + H2O [cytosol] -> (7Z)-octadecenoic acid [extracellular] + ADP [cytosol] + H+ [cytosol] + Pi [cytosol]. MAR00273, encoded by ABCA1. Closed in the default model.
- (7Z)-tetradecenoic acid [extracellular] -> (7Z)-tetradecenoic acid [cytosol]. MAR00203, encoded by SLC27A6 or FABP3 or SLC27A1 or CD36 or SLC27A3 or FABP2 or FABP1 or FABP7 or FABP5 or SLC27A4 or FABP6 or FABP4 or FABP12 or FABP9.
- (7Z)-tetradecenoic acid [cytosol] + ATP [cytosol] + H2O [cytosol] -> (7Z)-tetradecenoic acid [extracellular] + ADP [cytosol] + H+ [cytosol] + Pi [cytosol]. MAR00207, encoded by ABCA1. Closed in the default model.
- (9E)-tetradecenoic acid [extracellular] -> (9E)-tetradecenoic acid [cytosol]. MAR00199, encoded by SLC27A6 or FABP3 or SLC27A1 or CD36 or SLC27A3 or FABP2 or FABP1 or FABP7 or FABP5 or SLC27A4 or FABP6 or FABP4 or FABP12 or FABP9. Closed in the default model.
- (9E)-tetradecenoic acid [cytosol] + ATP [cytosol] + H2O [cytosol] -> (9E)-tetradecenoic acid [extracellular] + ADP [cytosol] + H+ [cytosol] + Pi [cytosol]. MAR00202, encoded by ABCA1. Closed in the default model.
- (9Z,12Z,15Z,18Z)-TTA [extracellular] -> (9Z,12Z,15Z,18Z)-TTA [cytosol]. MAR00416, encoded by SLC27A6 or FABP3 or SLC27A1 or CD36 or SLC27A3 or FABP2 or FABP1 or FABP7 or FABP5 or SLC27A4 or FABP6 or FABP4 or FABP12 or FABP9.
- (9Z,12Z,15Z,18Z)-TTA [cytosol] + ATP [cytosol] + H2O [cytosol] -> (9Z,12Z,15Z,18Z)-TTA [extracellular] + ADP [cytosol] + H+ [cytosol] + Pi [cytosol]. MAR00419, encoded by ABCA1. Closed in the default model.
- (9Z,12Z,15Z,18Z,21Z)-TPA [extracellular] -> (9Z,12Z,15Z,18Z,21Z)-TPA [cytosol]. MAR00368, encoded by SLC27A6 or FABP3 or SLC27A1 or CD36 or SLC27A3 or FABP2 or FABP1 or FABP7 or FABP5 or SLC27A4 or FABP6 or FABP4 or FABP12 or FABP9.
- (9Z,12Z,15Z,18Z,21Z)-TPA [cytosol] + ATP [cytosol] + H2O [cytosol] -> (9Z,12Z,15Z,18Z,21Z)-TPA [extracellular] + ADP [cytosol] + H+ [cytosol] + Pi [cytosol]. MAR00371, encoded by ABCA1. Closed in the default model.
- 10,13,16,19-docosatetraenoic acid [extracellular] -> 10,13,16,19-docosatetraenoic acid [cytosol]. MAR00388, encoded by SLC27A6 or FABP3 or SLC27A1 or CD36 or SLC27A3 or FABP2 or FABP1 or FABP7 or FABP5 or SLC27A4 or FABP6 or FABP4 or FABP12 or FABP9.
- 10,13,16,19-docosatetraenoic acid [cytosol] + ATP [cytosol] + H2O [cytosol] -> 10,13,16,19-docosatetraenoic acid [extracellular] + ADP [cytosol] + H+ [cytosol] + Pi [cytosol]. MAR00391, encoded by ABCA1. Closed in the default model.
- 10,13,16-docosatriynoic acid [extracellular] -> 10,13,16-docosatriynoic acid [cytosol]. MAR00436, encoded by SLC27A6 or FABP3 or SLC27A1 or CD36 or SLC27A3 or FABP2 or FABP1 or FABP7 or FABP5 or SLC27A4 or FABP6 or FABP4 or FABP12 or FABP9. Closed in the default model.
- 10,13,16-docosatriynoic acid [cytosol] + ATP [cytosol] + H2O [cytosol] -> 10,13,16-docosatriynoic acid [extracellular] + ADP [cytosol] + H+ [cytosol] + Pi [cytosol]. MAR00439, encoded by ABCA1.
- 12,15,18,21-tetracosatetraenoic acid [extracellular] -> 12,15,18,21-tetracosatetraenoic acid [cytosol]. MAR00392, encoded by SLC27A6 or FABP3 or SLC27A1 or CD36 or SLC27A3 or FABP2 or FABP1 or FABP7 or FABP5 or SLC27A4 or FABP6 or FABP4 or FABP12 or FABP9. Closed in the default model.
- 12,15,18,21-tetracosatetraenoic acid [cytosol] + ATP [cytosol] + H2O [cytosol] -> 12,15,18,21-tetracosatetraenoic acid [extracellular] + ADP [cytosol] + H+ [cytosol] + Pi [cytosol]. MAR00395, encoded by ABCA1.
- 13,16,19-docosatrienoic acid [extracellular] -> 13,16,19-docosatrienoic acid [cytosol]. MAR00384, encoded by SLC27A6 or FABP3 or SLC27A1 or CD36 or SLC27A3 or FABP2 or FABP1 or FABP7 or FABP5 or SLC27A4 or FABP6 or FABP4 or FABP12 or FABP9. Closed in the default model.
- 13,16,19-docosatrienoic acid [cytosol] + ATP [cytosol] + H2O [cytosol] -> 13,16,19-docosatrienoic acid [extracellular] + ADP [cytosol] + H+ [cytosol] + Pi [cytosol]. MAR00387, encoded by ABCA1.
- 7-palmitoleic acid [extracellular] -> 7-palmitoleic acid [cytosol]. MAR00232, encoded by SLC27A6 or FABP3 or SLC27A1 or CD36 or SLC27A3 or FABP2 or FABP1 or FABP7 or FABP5 or SLC27A4 or FABP6 or FABP4 or FABP12 or FABP9. Closed in the default model.
- 7-palmitoleic acid [cytosol] + ATP [cytosol] + H2O [cytosol] -> 7-palmitoleic acid [extracellular] + ADP [cytosol] + H+ [cytosol] + Pi [cytosol]. MAR00235, encoded by ABCA1. Closed in the default model.
- 8,11-eicosadienoic acid [extracellular] -> 8,11-eicosadienoic acid [cytosol]. MAR00300, encoded by SLC27A6 or FABP3 or SLC27A1 or CD36 or SLC27A3 or FABP2 or FABP1 or FABP7 or FABP5 or SLC27A4 or FABP6 or FABP4 or FABP12 or FABP9. Closed in the default model.
- 8,11-eicosadienoic acid [cytosol] + ATP [cytosol] + H2O [cytosol] -> 8,11-eicosadienoic acid [extracellular] + ADP [cytosol] + H+ [cytosol] + Pi [cytosol]. MAR00303, encoded by ABCA1. Closed in the default model.
- 9-eicosenoic acid [extracellular] -> 9-eicosenoic acid [cytosol]. MAR00296, encoded by SLC27A6 or FABP3 or SLC27A1 or CD36 or SLC27A3 or FABP2 or FABP1 or FABP7 or FABP5 or SLC27A4 or FABP6 or FABP4 or FABP12 or FABP9.
- 9-eicosenoic acid [cytosol] + ATP [cytosol] + H2O [cytosol] -> 9-eicosenoic acid [extracellular] + ADP [cytosol] + H+ [cytosol] + Pi [cytosol]. MAR00299, encoded by ABCA1. Closed in the default model.
- 9-heptadecylenic acid [extracellular] -> 9-heptadecylenic acid [cytosol]. MAR00244, encoded by SLC27A6 or FABP3 or SLC27A1 or CD36 or SLC27A3 or FABP2 or FABP1 or FABP7 or FABP5 or SLC27A4 or FABP6 or FABP4 or FABP12 or FABP9.
- 9-heptadecylenic acid [cytosol] + ATP [cytosol] + H2O [cytosol] -> 9-heptadecylenic acid [extracellular] + ADP [cytosol] + H+ [cytosol] + Pi [cytosol]. MAR00247, encoded by ABCA1. Closed in the default model.
- adrenic acid [extracellular] -> adrenic acid [cytosol]. MAR00412, encoded by SLC27A6 or FABP3 or SLC27A1 or CD36 or SLC27A3 or FABP2 or FABP1 or FABP7 or FABP5 or SLC27A4 or FABP6 or FABP4 or FABP12 or FABP9. Closed in the default model.
- adrenic acid [cytosol] + ATP [cytosol] + H2O [cytosol] -> ADP [cytosol] + adrenic acid [extracellular] + H+ [cytosol] + Pi [cytosol]. MAR00415, encoded by ABCA1. Closed in the default model.
- adrenic acid [extracellular] + Na+ [extracellular] -> adrenic acid [cytosol] + Na+ [cytosol]. MAR08944 (EC 6.2.1.-), encoded by SLC27A6 or SLC27A1 or SLC27A3 or SLC27A4.
- behenic acid [extracellular] -> behenic acid [cytosol]. MAR00312, encoded by SLC27A6 or FABP3 or SLC27A1 or CD36 or SLC27A3 or FABP2 or FABP1 or FABP7 or FABP5 or SLC27A4 or FABP6 or FABP4 or FABP12 or FABP9.
- ATP [cytosol] + behenic acid [cytosol] + H2O [cytosol] -> ADP [cytosol] + behenic acid [extracellular] + H+ [cytosol] + Pi [cytosol]. MAR00317, encoded by ABCA1. Closed in the default model.
- cerotic acid [extracellular] -> cerotic acid [cytosol]. MAR00340, encoded by SLC27A6 or FABP3 or SLC27A1 or CD36 or SLC27A3 or FABP2 or FABP1 or FABP7 or FABP5 or SLC27A4 or FABP6 or FABP4 or FABP12 or FABP9.
- ATP [cytosol] + cerotic acid [cytosol] + H2O [cytosol] -> ADP [cytosol] + cerotic acid [extracellular] + H+ [cytosol] + Pi [cytosol]. MAR00343, encoded by ABCA1. Closed in the default model.
- cis-cetoleic acid [extracellular] -> cis-cetoleic acid [cytosol]. MAR00322, encoded by SLC27A6 or FABP3 or SLC27A1 or CD36 or SLC27A3 or FABP2 or FABP1 or FABP7 or FABP5 or SLC27A4 or FABP6 or FABP4 or FABP12 or FABP9. Closed in the default model.
- ATP [cytosol] + cis-cetoleic acid [cytosol] + H2O [cytosol] -> ADP [cytosol] + cis-cetoleic acid [extracellular] + H+ [cytosol] + Pi [cytosol]. MAR00325, encoded by ABCA1.
- cis-erucic acid [extracellular] -> cis-erucic acid [cytosol]. MAR00318, encoded by SLC27A6 or FABP3 or SLC27A1 or CD36 or SLC27A3 or FABP2 or FABP1 or FABP7 or FABP5 or SLC27A4 or FABP6 or FABP4 or FABP12 or FABP9.
- ATP [cytosol] + cis-erucic acid [cytosol] + H2O [cytosol] -> ADP [cytosol] + cis-erucic acid [extracellular] + H+ [cytosol] + Pi [cytosol]. MAR00321, encoded by ABCA1. Closed in the default model.
- cis-gondoic acid [extracellular] -> cis-gondoic acid [cytosol]. MAR00292, encoded by SLC27A6 or FABP3 or SLC27A1 or CD36 or SLC27A3 or FABP2 or FABP1 or FABP7 or FABP5 or SLC27A4 or FABP6 or FABP4 or FABP12 or FABP9.
- ATP [cytosol] + cis-gondoic acid [cytosol] + H2O [cytosol] -> ADP [cytosol] + cis-gondoic acid [extracellular] + H+ [cytosol] + Pi [cytosol]. MAR00295, encoded by ABCA1. Closed in the default model.
- ATP [cytosol] + cis-gondoic acid [extracellular] + H2O [cytosol] -> ADP [cytosol] + cis-gondoic acid [cytosol] + H+ [cytosol] + Pi [cytosol]. Transport of 11-Cis-Eicosenoate, Active, encoded by SLC27A5 or SLC27A6 or SLC27A1 or SLC27A2 or SLC27A3 or SLC27A4. PMID 16868315, 17901542, 16357361, 17495600. Closed in the default model.
- cis-vaccenic acid [extracellular] -> cis-vaccenic acid [cytosol]. MAR00258, encoded by SLC27A6 or FABP3 or SLC27A1 or CD36 or SLC27A3 or FABP2 or FABP1 or FABP7 or FABP5 or SLC27A4 or FABP6 or FABP4 or FABP12 or FABP9.
- ATP [cytosol] + cis-vaccenic acid [cytosol] + H2O [cytosol] -> ADP [cytosol] + cis-vaccenic acid [extracellular] + H+ [cytosol] + Pi [cytosol]. MAR00261, encoded by ABCA1. Closed in the default model.
- DHA [extracellular] -> DHA [cytosol]. MAR00376, encoded by SLC27A6 or FABP3 or SLC27A1 or CD36 or SLC27A3 or FABP2 or FABP1 or FABP7 or FABP5 or SLC27A4 or FABP6 or FABP4 or FABP12 or FABP9. Closed in the default model.
- ATP [cytosol] + DHA [cytosol] + H2O [cytosol] -> ADP [cytosol] + DHA [extracellular] + H+ [cytosol] + Pi [cytosol]. MAR00379, encoded by ABCA1.
- DHA [extracellular] + Na+ [extracellular] -> DHA [cytosol] + Na+ [cytosol]. MAR08945 (EC 6.2.1.-), encoded by SLC27A6 or SLC27A1 or SLC27A3 or SLC27A4. Closed in the default model.
- DPA [extracellular] -> DPA [cytosol]. MAR00364, encoded by SLC27A6 or FABP3 or SLC27A1 or CD36 or SLC27A3 or FABP2 or FABP1 or FABP7 or FABP5 or SLC27A4 or FABP6 or FABP4 or FABP12 or FABP9.
- ATP [cytosol] + DPA [cytosol] + H2O [cytosol] -> ADP [cytosol] + DPA [extracellular] + H+ [cytosol] + Pi [cytosol]. MAR00367, encoded by ABCA1. Closed in the default model.
- eicosanoate [extracellular] -> eicosanoate [cytosol]. MAR00282, encoded by SLC27A6 or FABP3 or SLC27A1 or CD36 or SLC27A3 or FABP2 or FABP1 or FABP7 or FABP5 or SLC27A4 or FABP6 or FABP4 or FABP12 or FABP9. Closed in the default model.
- ATP [cytosol] + eicosanoate [cytosol] + H2O [cytosol] -> ADP [cytosol] + eicosanoate [extracellular] + H+ [cytosol] + Pi [cytosol]. MAR00287, encoded by ABCA1. Closed in the default model.
- eicosanoate [extracellular] + Na+ [extracellular] -> eicosanoate [cytosol] + Na+ [cytosol]. MAR08942 (EC 6.2.1.-), encoded by SLC27A6 or SLC27A1 or SLC27A3 or SLC27A4. Closed in the default model.
- ATP [cytosol] + CoA [cytosol] + eicosanoate [extracellular] -> AMP [cytosol] + eicosanoyl-CoA [cytosol] + PPi [cytosol]. Uptake of Arachidate, no gene assigned. PMID 10518211, 20086080, 12856180, 26635907.
- eicosanoyl-CoA [cytosol] <-> eicosanoyl-CoA [peroxisome]. Fatty Acid Intracellular Transport, no gene assigned.
- elaidate [extracellular] -> elaidate [cytosol]. MAR00266, encoded by SLC27A6 or FABP3 or SLC27A1 or CD36 or SLC27A3 or FABP2 or FABP1 or FABP7 or FABP5 or SLC27A4 or FABP6 or FABP4 or FABP12 or FABP9. PMID 12856180, 12883891, 11023036, 1554704, 18021224, 4553030, 793184, 8725559, 8781017, 12739169. Closed in the default model.
- ATP [cytosol] + elaidate [cytosol] + H2O [cytosol] -> ADP [cytosol] + elaidate [extracellular] + H+ [cytosol] + Pi [cytosol]. MAR00269, encoded by ABCA1. PMID 16858612.
- EPA [extracellular] -> EPA [cytosol]. MAR00360, encoded by SLC27A6 or FABP3 or SLC27A1 or CD36 or SLC27A3 or FABP2 or FABP1 or FABP7 or FABP5 or SLC27A4 or FABP6 or FABP4 or FABP12 or FABP9.
- ATP [cytosol] + EPA [cytosol] + H2O [cytosol] -> ADP [cytosol] + EPA [extracellular] + H+ [cytosol] + Pi [cytosol]. MAR00363, encoded by ABCA1. Closed in the default model.
- EPA [cytosol] <-> EPA [peroxisome]. MAR02575, no gene assigned.